One subsystem of P1_B4 (Mvgnu/glyclact), a genome-scale metabolic model of an organism or community that the file does not name: 7 reactions and 4 genes.
The model file names no subsystems; reactions are grouped by the subsystem or pathway that their identifiers have in BiGG, VMH, KEGG or MetaCyc, so a group may be only a fragment of its pathway.

- Sn-Glycero-3-phosphocholine + H2O -> Choline + Glycerol 3-phosphate + H+ in the extracellular space. Glycerophosphodiester phosphodiesterase (Glycerophosphocholine), encoded by PKLBCIOL_01199 or PKLBCIOL_03366.
- Glycerophosphoglycerol + H2O -> Glycerol 3-phosphate + Glycerol + H+ in the extracellular space. Glycerophosphodiester phosphodiesterase (Glycerophosphoethanolamine), encoded by PKLBCIOL_01199 or PKLBCIOL_03366.
- Glycerophosphoserine + H2O -> Glycerol 3-phosphate + H+ + L-Serine in the extracellular space. Glycerophosphodiester phosphodiesterase (Glycerophosphoserine), encoded by PKLBCIOL_01199 or PKLBCIOL_03366.
- Glycerophosphoglycerol [extracellular space] + H2O [cytosol] -> Glycerol 3-phosphate [cytosol] + Glycerol [cytosol] + H+ [cytosol]. Glycerophosphodiester phosphodiesterase (Glycerophosphoglycerol), encoded by PKLBCIOL_01199 or PKLBCIOL_03366.
- ATP + Glycerol -> ADP + Glycerol 3-phosphate + H+ in the cytosol. Glycerol kinase (reversible), encoded by PKLBCIOL_02931.
- H2O + NAD+ <-> AMP + NMN + 2 H+ in the cytosol. NAD diphosphatase, peroxisomal, encoded by PKLBCIOL_05038.
Boundary reactions, extracellular space, both ways: D-Glucarate.

Subsystem: Lipid Metabolism